Path2Models BMID000000140931: Tropane, piperidine and pyridine alkaloid biosynthesis
Organism: Elusimicrobium minutum (strain Pei191)
3 reactions and 4 genes.
The model assigns no subsystems; reactions are grouped by the KEGG pathway of their KEGG reaction, so a group may be only a fragment of its pathway. Arrows are two-way because the pipeline did not curate directions.

reaction | equation | compartment | EC | gene rule | PMID
MNXR32168_i: L-Phenylalanine:2-oxoglutarate aminotransferase | 2-oxoglutarate + L-phenylalanine <-> keto-phenylpyruvate + L-glutamate | intracellular | 2.6.1.1, 2.6.1.24, 2.6.1.42, 2.6.1.5, 2.6.1.57, 2.6.1.58, 2.6.1.60, 2.6.1.7, 2.6.1.9 | Emin_0712 or Emin_0749 or MetaCyc_GHM0_777_MONOMER | -
MNXR8072_i: L-phenylalanine:pyruvate aminotransferase | pyruvate + L-phenylalanine <-> keto-phenylpyruvate + L-alanine zwitterion | intracellular | 2.6.1.58 | Emin_0712 or Emin_0749 | -
MNXR3346_i: L-lysine carboxy-lyase (cadaverine-forming) | H(+) + L-lysinium(1+) <-> CO(2) + cadaverine | intracellular | 4.1.1.18 | MetaCyc_GHM0_1043_MONOMER | -